AGORA2 Staphylococcus aureus subsp aureus CIG1770: Phenylalanine metabolism
Organism: Staphylococcus aureus subsp aureus CIG1770
11 reactions and 12 genes.

1. 3-deoxy-D-arabino-heptulosonate 7-phosphate synthetase, EC 4.1.2.15
   D-Erythrose 4-phosphate + Water + Phosphoenolpyruvate -> 2-Dehydro-3-deoxy-D-arabino-heptonate 7-phosphate + hydrogenphosphate  (cytosol)
   Genes: unknown gene and DH46_RS15915 and unknown gene

2. 3-dehydroquinate synthase, EC 4.2.3.4
   2-Dehydro-3-deoxy-D-arabino-heptonate 7-phosphate -> 3-Dehydroquinate + hydrogenphosphate  (cytosol)
   Genes: DH46_RS14155

3. 3-dehydroquinate dehydratase, irreversible, EC 4.2.1.10
   3-Dehydroquinate -> 3-Dehydroshikimate + Water  (cytosol)
   Genes: DH46_RS10890

4. shikimate dehydrogenase, EC 1.1.1.25
   3-Dehydroshikimate + proton + Nicotinamide adenine dinucleotide phosphate - reduced <-> Nicotinamide adenine dinucleotide phosphate + Shikimate  (cytosol)
   Genes: DH46_RS15150

5. shikimate kinase, EC 2.7.1.71
   ATP + Shikimate -> ADP + proton + Shikimate 5-phosphate  (cytosol)
   Genes: 931449.3.2128_1.peg

6. 3-phosphoshikimate 1-carboxyvinyltransferase, EC 2.5.1.19
   Phosphoenolpyruvate + Shikimate 5-phosphate <-> 5-O-(1-Carboxyvinyl)-3-phosphoshikimate + hydrogenphosphate  (cytosol)
   Genes: 931449.3.1987_6.peg

7. chorismate synthase, EC 4.2.3.5
   5-O-(1-Carboxyvinyl)-3-phosphoshikimate -> chorismate + hydrogenphosphate  (cytosol)
   Genes: 931449.3.1989_9.peg

8. chorismate mutase, EC 5.4.99.5
   chorismate -> Prephenate  (cytosol)
   Genes: 931449.3.2328_10.peg

9. L-arogenate:2-oxoglutarate aminotransferase, EC 2.6.1.57
   L-Arogenate + Oxaloacetate <-> L-aspartate + Prephenate  (cytosol)
   Genes: 931449.3.1282_17.peg or 931449.3.2549_21.peg or 931449.3.646_21.peg

10. prephenate dehydratase, EC 4.2.1.51
   proton + Prephenate -> Carbon dioxide + Water + keto-phenylpyruvate  (cytosol)
   Genes: 931449.3.2528_13.peg

11. Phenylalanine Transaminase, EC 2.6.1.1, 2.6.1.42, 2.6.1.5, 2.6.1.57, 2.6.1.58, 2.6.1.9
   2-Oxoglutarate + L-phenylalanine <-> L-glutamate + keto-phenylpyruvate  (cytosol)
   Genes: 931449.3.1282_17.peg or 931449.3.2549_21.peg or 931449.3.646_21.peg

Genes: 931449.3.2328_10.peg, 931449.3.1989_9.peg, DH46_RS15915, DH46_RS14155, DH46_RS10890, 931449.3.1282_17.peg, 931449.3.2549_21.peg, 931449.3.646_21.peg, 931449.3.2528_13.peg, 931449.3.1987_6.peg, DH46_RS15150, 931449.3.2128_1.peg